A KEGG organism pathway
Organism: Corynebacterium glutamicum AR1 (Prokaryotes > Bacteria > Actinomycetota > Corynebacterium)
Genes are placed on KEGG's reference pathway by orthology. The organism may not use every step.
Only part of this genome's gene assignments is listed here.

## Reactions
  Phosphatidate => CDP-diacylglycerol. CTP + Phosphatidate <=> Diphosphate + CDP-diacylglycerol (R01799, EC 2.7.7.41). Catalysed by phosphatidate cytidylyltransferase: CGLAR1_09395.
  sn-Glycero-3-phosphocholine => sn-Glycerol 3-phosphate + Choline. sn-Glycero-3-phosphocholine + H2O <=> Choline + sn-Glycerol 3-phosphate (R01030, EC 3.1.4.46). Catalysed by glycerophosphoryl diester phosphodiesterase: CGLAR1_07325, CGLAR1_13985.
  sn-Glycerol 3-phosphate <=> Glycerone phosphate. sn-Glycerol 3-phosphate + NAD+ <=> Glycerone phosphate + NADH + H+ (R00842, EC 1.1.1.94). Catalysed by glycerol-3-phosphate dehydrogenase (NAD(P)+): CGLAR1_06975.
  1-Acyl-sn-glycerol 3-phosphate => Phosphatidate. Phosphatidate + CoA <=> 1-Acyl-sn-glycerol 3-phosphate + Acyl-CoA (R02241, EC 2.3.1.51). Catalysed by 1-acyl-sn-glycerol-3-phosphate acyltransferase: CGLAR1_10230.
  sn-Glycerol 3-phosphate <=> Glycerone phosphate. sn-Glycerol 3-phosphate + NADP+ <=> Glycerone phosphate + NADPH + H+ (R00844, EC 1.1.1.94). Catalysed by glycerol-3-phosphate dehydrogenase (NAD(P)+): CGLAR1_06975.
  sn-Glycerol 3-phosphate <=> Glycerone phosphate. sn-Glycerol 3-phosphate + FAD <=> Glycerone phosphate + FADH2 (R00848, EC 1.1.5.3). Catalysed by glycerol-3-phosphate dehydrogenase: CGLAR1_08595.
  sn-Glycero-3-phosphoethanolamine => Ethanolamine + sn-Glycerol 3-phosphate. sn-Glycero-3-phosphoethanolamine + H2O <=> Ethanolamine + sn-Glycerol 3-phosphate (R01470, EC 3.1.4.46). Catalysed by glycerophosphoryl diester phosphodiesterase: CGLAR1_07325, CGLAR1_13985.
  CDP-diacylglycerol => Phosphatidylglycerophosphate. CDP-diacylglycerol + sn-Glycerol 3-phosphate <=> CMP + Phosphatidylglycerophosphate (R01801, EC 2.7.8.5). Catalysed by CDP-diacylglycerol---glycerol-3-phosphate 3-phosphatidyltransferase: CGLAR1_09115.

Name of this pathway: Glycerophospholipid metabolism - Corynebacterium glutamicum AR1
KEGG pathway cgq00564
Class: Metabolism > Lipid metabolism
